A KEGG organism pathway
Organism: Vibrio vulnificus CMCP6 (Prokaryotes > Bacteria > other Gammaproteobacteria > Vibrio)
Derived from the reference map by orthology, which does not show that the pathway is active here.

Reaction sequence 1:
(1) ADP => dADP. dADP + Thioredoxin disulfide + H2O <=> Thioredoxin + ADP (R02017, EC 1.17.4.1). Catalysed by ribonucleoside-diphosphate reductase alpha chain: VV1_3041; ribonucleoside-diphosphate reductase beta chain: VV1_3042.
(2) dADP <=> dATP. ATP + dADP <=> ADP + dATP (R01137, EC 2.7.4.6). Catalysed by nucleoside-diphosphate kinase: VV1_0430.
(3) New starting compound: GDP => dGDP. dGDP + Thioredoxin disulfide + H2O <=> GDP + Thioredoxin (R02019, EC 1.17.4.1). Catalysed by ribonucleoside-diphosphate reductase alpha chain: VV1_3041; ribonucleoside-diphosphate reductase beta chain: VV1_3042.
(4) dGDP <=> dGTP. ATP + dGDP <=> ADP + dGTP (R01857, EC 2.7.4.6). Catalysed by nucleoside-diphosphate kinase: VV1_0430.
(5) New starting compound: CDP => dCDP. dCDP + Thioredoxin disulfide + H2O <=> Thioredoxin + CDP (R02024, EC 1.17.4.1). Catalysed by ribonucleoside-diphosphate reductase alpha chain: VV1_3041; ribonucleoside-diphosphate reductase beta chain: VV1_3042.
(6) dCDP <=> dCTP. ATP + dCDP <=> ADP + dCTP (R02326, EC 2.7.4.6). Catalysed by nucleoside-diphosphate kinase: VV1_0430.
(7) New starting compound: UDP <=> dUDP. dUDP + Thioredoxin disulfide + H2O <=> Thioredoxin + UDP (R02018, EC 1.17.4.1). Catalysed by ribonucleoside-diphosphate reductase alpha chain: VV1_3041; ribonucleoside-diphosphate reductase beta chain: VV1_3042.
(8) dUDP <=> dUTP. ATP + dUDP <=> ADP + dUTP (R02331, EC 2.7.4.6). Catalysed by nucleoside-diphosphate kinase: VV1_0430.

Reaction sequence 2:
(1) IMP => Xanthosine 5'-phosphate. IMP + NAD+ + H2O <=> Xanthosine 5'-phosphate + NADH + H+ (R01130, EC 1.1.1.205). Catalysed by IMP dehydrogenase: guaB (VV1_0419).
(2) Xanthosine 5'-phosphate => GMP. ATP + Xanthosine 5'-phosphate + Ammonia <=> AMP + Diphosphate + GMP (R01230, EC 6.3.5.2). Catalysed by GMP synthase (glutamine-hydrolysing): VV1_0418. Alternatively: ATP + Xanthosine 5'-phosphate + L-Glutamine + H2O <=> AMP + Diphosphate + GMP + L-Glutamate (R01231, EC 6.3.5.2). Catalysed by GMP synthase (glutamine-hydrolysing): VV1_0418.
(3) GMP <=> GDP. ATP + GMP <=> ADP + GDP (R00332, EC 2.7.4.8). Catalysed by guanylate kinase: gmk (VV1_0850).
(4) GDP <=> GTP. ATP + GDP <=> ADP + GTP (R00330, EC 2.7.4.6). Catalysed by nucleoside-diphosphate kinase: VV1_0430.

Reaction sequence 3:
(1) UMP <=> UDP. ATP + UMP <=> ADP + UDP (R00158, EC 2.7.4.22). Catalysed by uridylate kinase: pyrH (VV1_1861).
(2) UDP <=> UTP. ATP + UDP <=> ADP + UTP (R00156, EC 2.7.4.6). Catalysed by nucleoside-diphosphate kinase: VV1_0430.
(3) UTP => CTP. ATP + UTP + Ammonia <=> ADP + Orthophosphate + CTP (R00571, EC 6.3.4.2). Catalysed by CTP synthase: pyrG (VV1_1578). Alternatively: ATP + UTP + L-Glutamine + H2O <=> ADP + Orthophosphate + CTP + L-Glutamate (R00573, EC 6.3.4.2). Catalysed by CTP synthase: pyrG.
(4) CTP <=> CDP. ATP + CDP <=> ADP + CTP (R00570, EC 2.7.4.6). Catalysed by nucleoside-diphosphate kinase: VV1_0430.

Reaction sequence 4:
(1) IMP => N6-(1,2-Dicarboxyethyl)-AMP. GTP + IMP + L-Aspartate <=> GDP + Orthophosphate + N6-(1,2-Dicarboxyethyl)-AMP (R01135, EC 6.3.4.4). Catalysed by adenylosuccinate synthase: purA (VV1_1299), VV2_0768.
(2) N6-(1,2-Dicarboxyethyl)-AMP => AMP. N6-(1,2-Dicarboxyethyl)-AMP <=> Fumarate + AMP (R01083, EC 4.3.2.2). Catalysed by adenylosuccinate lyase: purB (VV1_2928).
(3) AMP <=> ADP. ATP + AMP <=> 2 ADP (R00127, EC 2.7.4.3). Catalysed by adenylate kinase: VV1_0188.
(4) ADP <=> ATP. ATP + NDP <=> ADP + Nucleoside triphosphate (R00331, EC 2.7.4.6). Catalysed by nucleoside-diphosphate kinase: VV1_0430.

Reaction sequence 5 (genes listed for only part of it):
(1) UDP <=> dUDP. Reaction R02018 (VV1_3041, VV1_3042), as in step 7 of reaction sequence 1.
(2) dUDP <=> dUTP. Reaction R02331 (VV1_0430), as in step 8 of reaction sequence 1.
(3) dUTP => dUMP. Reaction R02100. No gene is listed for this step.
(4) dUMP => dTMP. dUMP + 5,10-Methylenetetrahydrofolate <=> Dihydrofolate + dTMP (R02101, EC 2.1.1.45). Catalysed by thymidylate synthase: thyA (VV1_0516).
(5) dTMP => dTDP. ATP + dTMP <=> ADP + dTDP (R02094, EC 2.7.4.9). Catalysed by dTMP kinase: tmk (VV1_3002).
(6) dTDP <=> dTTP. ATP + dTDP <=> ADP + dTTP (R02093, EC 2.7.4.6). Catalysed by nucleoside-diphosphate kinase: VV1_0430.

Reaction sequence 6 (genes listed for only part of it):
(1) AMP => IMP. Reaction R00181. No gene is listed for this step.
(2) IMP => Inosine. IMP + H2O <=> Inosine + Orthophosphate (R01126, EC 3.1.3.5). Catalysed by 5'-nucleotidase: VV2_0237; 5'/3'-nucleotidase: surE (VV1_1585); 5'-nucleotidase / UDP-sugar diphosphatase: VV1_0248.
(3) From the substrate of step 1: AMP => Adenosine. AMP + H2O <=> Adenosine + Orthophosphate (R00183, EC 3.1.3.5). Catalysed by 5'-nucleotidase: VV2_0237; 5'/3'-nucleotidase: surE; 5'-nucleotidase / UDP-sugar diphosphatase: VV1_0248.
(4) Adenosine => Inosine. Adenosine + H2O <=> Inosine + Ammonia (R01560, EC 3.5.4.4). Catalysed by adenosine deaminase: add (VV2_0468); purine-nucleoside/S-methyl-5'-thioadenosine phosphorylase / adenosine deaminase: VV1_0483.
(5) Inosine <=> Hypoxanthine. Inosine + Orthophosphate <=> Hypoxanthine + alpha-D-Ribose 1-phosphate (R01863, EC 2.4.2.1). Catalysed by purine-nucleoside phosphorylase: xapA (VV2_1364); purine-nucleoside phosphorylase: deoD (VV1_1728), deoD (VV2_1540); purine-nucleoside/S-methyl-5'-thioadenosine phosphorylase / adenosine deaminase: VV1_0483; purine/pyrimidine-nucleoside phosphorylase: VV2_1219.
(6) Hypoxanthine => Xanthine. Reaction R01768 or R01769. No gene is listed for this step.
(7) Xanthine => Urate. Reaction R02103 or R02107. No gene is listed for this step.

Reaction sequence 7 (genes listed for only part of it):
(1) GMP => Guanosine. GMP + H2O <=> Guanosine + Orthophosphate (R01227, EC 3.1.3.5). Catalysed by 5'-nucleotidase: VV2_0237; 5'/3'-nucleotidase: surE; 5'-nucleotidase / UDP-sugar diphosphatase: VV1_0248.
(2) Guanosine <=> Guanine. Guanosine + Orthophosphate <=> Guanine + alpha-D-Ribose 1-phosphate (R02147, EC 2.4.2.1). Catalysed by purine-nucleoside phosphorylase: xapA; purine-nucleoside phosphorylase: deoD; purine-nucleoside/S-methyl-5'-thioadenosine phosphorylase / adenosine deaminase: VV1_0483; purine/pyrimidine-nucleoside phosphorylase: VV2_1219.
(3) Guanine => Xanthine. Reaction R01676. No gene is listed for this step.
(4) Xanthine => Urate. Reaction R02103 or R02107. No gene is listed for this step.

Further reactions:
* AMP => Adenine. AMP + H2O <=> Adenine + D-Ribose 5-phosphate (R00182, EC 3.2.2.4). Catalysed by pyrimidine/purine-5'-nucleotide nucleosidase: VV1_0300.
* Adenine <=> AMP. AMP + Diphosphate <=> Adenine + 5-Phospho-alpha-D-ribose 1-diphosphate (R00190, EC 2.4.2.7). Catalysed by adenine phosphoribosyltransferase: apt (VV1_2002).
* Hypoxanthine => IMP. IMP + Diphosphate <=> Hypoxanthine + 5-Phospho-alpha-D-ribose 1-diphosphate (R01132, EC 2.4.2.8). Catalysed by hypoxanthine phosphoribosyltransferase: hpt (VV1_1636).
* GMP => IMP. IMP + Ammonia + NADP+ <=> GMP + NADPH + H+ (R01134, EC 1.7.1.7). Catalysed by GMP reductase: guaC (VV2_0712).
* dGTP => Deoxyguanosine. dGTP + H2O <=> Deoxyguanosine + Triphosphate (R01856, EC 3.1.5.1). Catalysed by dGTPase: VV1_0014.
* dGMP => Deoxyguanosine. dGMP + H2O <=> Deoxyguanosine + Orthophosphate (R01968, EC 3.1.3.5, 3.1.3.89). Catalysed by 5'-nucleotidase: VV2_0237; 5'/3'-nucleotidase: surE; 5'-deoxynucleotidase: VV1_0013, VV1_3252; 5'-nucleotidase / UDP-sugar diphosphatase: VV1_0248.
* Deoxyguanosine <=> Guanine. Deoxyguanosine + Orthophosphate <=> Guanine + 2-Deoxy-D-ribose 1-phosphate (R01969, EC 2.4.2.1). Catalysed by purine-nucleoside phosphorylase: xapA; purine-nucleoside phosphorylase: deoD.
* Guanine => GMP. GMP + Diphosphate <=> Guanine + 5-Phospho-alpha-D-ribose 1-diphosphate (R01229, EC 2.4.2.22, 2.4.2.8). Catalysed by hypoxanthine phosphoribosyltransferase: hpt; xanthine phosphoribosyltransferase: VV1_0329.
* dGMP <=> dGDP. ATP + dGMP <=> ADP + dGDP (R02090, EC 2.7.4.8). Catalysed by guanylate kinase: gmk.
* CMP => Cytosine. CMP + H2O <=> Cytosine + D-Ribose 5-phosphate (R00510, EC 3.2.2.10). Catalysed by pyrimidine/purine-5'-nucleotide nucleosidase: VV1_0300.
* Cytosine => Uracil. Cytosine + H2O <=> Uracil + Ammonia (R00974, EC 3.5.4.1). Catalysed by cytosine/creatinine deaminase: VV2_0789.
* Uracil => UMP. UMP + Diphosphate <=> Uracil + 5-Phospho-alpha-D-ribose 1-diphosphate (R00966, EC 2.4.2.9). Catalysed by uracil phosphoribosyltransferase: upp (VV1_1901).
* UMP => Uridine. UMP + H2O <=> Uridine + Orthophosphate (R00963, EC 3.1.3.5, 3.1.3.-). Catalysed by 5'-nucleotidase: VV2_0237; 5'/3'-nucleotidase: surE; pyrimidine 5'-nucleotidase: VV2_1655; 5'-nucleotidase / UDP-sugar diphosphatase: VV1_0248.
* Uridine => UMP. ATP + Uridine <=> ADP + UMP (R00964, EC 2.7.1.48). Catalysed by uridine kinase: udk (VV1_3025).
* UMP => Uracil. UMP + H2O <=> Uracil + D-Ribose 5-phosphate (R12955, EC 3.2.2.10). Catalysed by pyrimidine/purine-5'-nucleotide nucleosidase: VV1_0300.
* Uridine => UMP. GTP + Uridine <=> GDP + UMP (R00968, EC 2.7.1.48). Catalysed by uridine kinase: udk.
* Uridine <=> Uracil. Uridine + Orthophosphate <=> Uracil + alpha-D-Ribose 1-phosphate (R01876, EC 2.4.2.2, 2.4.2.3). Catalysed by uridine phosphorylase: udp (VV1_2064), VV2_1373; purine/pyrimidine-nucleoside phosphorylase: VV2_1219.
* CMP => Cytidine. CMP + H2O <=> Cytidine + Orthophosphate (R00511, EC 3.1.3.5, 3.1.3.-). Catalysed by 5'-nucleotidase: VV2_0237; 5'/3'-nucleotidase: surE; pyrimidine 5'-nucleotidase: VV2_1655; 5'-nucleotidase / UDP-sugar diphosphatase: VV1_0248.
* Cytidine => CMP. ATP + Cytidine <=> ADP + CMP (R00513, EC 2.7.1.48). Catalysed by uridine kinase: udk.
* CMP <=> CDP. ATP + CMP <=> ADP + CDP (R00512, EC 2.7.4.25). Catalysed by CMP/dCMP kinase: cmk (VV1_2983).
* Cytidine => CMP. GTP + Cytidine <=> GDP + CMP (R00517, EC 2.7.1.48). Catalysed by uridine kinase: udk.
* Cytidine => Uridine. Cytidine + H2O <=> Uridine + Ammonia (R01878, EC 3.5.4.5). Catalysed by cytidine deaminase: cdd (VV1_2379).
* Cytidine <=> Cytosine. Cytidine + Orthophosphate <=> Cytosine + alpha-D-Ribose 1-phosphate (R02296, EC 2.4.2.2). Catalysed by purine/pyrimidine-nucleoside phosphorylase: VV2_1219.
* dCMP => dUMP. dCMP + H2O <=> dUMP + Ammonia (R01663, EC 3.5.4.12). Catalysed by dCMP deaminase: VV2_0531.
* dUMP => dUDP. ATP + dUMP <=> ADP + dUDP (R02098, EC 2.7.4.9). Catalysed by dTMP kinase: tmk.
* dUMP => Deoxyuridine. dUMP + H2O <=> Deoxyuridine + Orthophosphate (R02102, EC 3.1.3.5, 3.1.3.89, 3.1.3.-). Catalysed by 5'-nucleotidase: VV2_0237; 5'/3'-nucleotidase: surE; 5'-deoxynucleotidase: VV1_0013, VV1_3252; pyrimidine 5'-nucleotidase: VV2_1655; 5'-nucleotidase / UDP-sugar diphosphatase: VV1_0248.
* Deoxyuridine => dUMP. ATP + Deoxyuridine <=> ADP + dUMP (R02099, EC 2.7.1.21). Catalysed by thymidine kinase: VV1_2907.
* dCMP => Deoxycytidine. dCMP + H2O <=> Deoxycytidine + Orthophosphate (R01664, EC 3.1.3.5, 3.1.3.89, 3.1.3.-). Catalysed by 5'-nucleotidase: VV2_0237; 5'/3'-nucleotidase: surE; 5'-deoxynucleotidase: VV1_0013, VV1_3252; pyrimidine 5'-nucleotidase: VV2_1655; 5'-nucleotidase / UDP-sugar diphosphatase: VV1_0248.
* dCMP <=> dCDP. ATP + dCMP <=> ADP + dCDP (R01665, EC 2.7.4.25). Catalysed by CMP/dCMP kinase: cmk.
* Deoxycytidine => Deoxyuridine. Deoxycytidine + H2O <=> Deoxyuridine + Ammonia (R02485, EC 3.5.4.5). Catalysed by cytidine deaminase: cdd.
* dTMP => Thymidine. dTMP + H2O <=> Thymidine + Orthophosphate (R01569, EC 3.1.3.5, 3.1.3.89, 3.1.3.-). Catalysed by 5'-nucleotidase: VV2_0237; 5'/3'-nucleotidase: surE; 5'-deoxynucleotidase: VV1_0013, VV1_3252; pyrimidine 5'-nucleotidase: VV2_1655; 5'-nucleotidase / UDP-sugar diphosphatase: VV1_0248.
* Thymidine => dTMP. ATP + Thymidine <=> ADP + dTMP (R01567, EC 2.7.1.21). Catalysed by thymidine kinase: VV1_2907.
* dTMP => Thymine. dTMP + H2O <=> Thymine + 2-Deoxy-D-ribose 1-phosphate (R12956, EC 3.2.2.10). Catalysed by pyrimidine/purine-5'-nucleotide nucleosidase: VV1_0300.
* Thymidine <=> Thymine. Thymidine + Orthophosphate <=> Thymine + 2-Deoxy-D-ribose 1-phosphate (R01570, EC 2.4.2.2, 2.4.2.4). Catalysed by thymidine phosphorylase: deoA (VV1_1726); purine/pyrimidine-nucleoside phosphorylase: VV2_1219.
* dTTP => dTMP. dTTP + H2O <=> dTMP + Diphosphate (R11323, EC 3.6.1.9, 3.6.1.-). Catalysed by nucleoside triphosphate diphosphatase: VV1_1577; nucleoside triphosphate pyrophosphatase: maf (VV1_1452).
* Inosine <=> IMP. ATP + Inosine <=> ADP + IMP (R01131, EC 2.7.1.73). Catalysed by inosine kinase: VV1_2924, VV2_0218.
* Adenosine <=> Adenine. Adenosine + Orthophosphate <=> Adenine + alpha-D-Ribose 1-phosphate (R01561, EC 2.4.2.1). Catalysed by purine-nucleoside phosphorylase: xapA; purine-nucleoside phosphorylase: deoD; purine-nucleoside/S-methyl-5'-thioadenosine phosphorylase / adenosine deaminase: VV1_0483; purine/pyrimidine-nucleoside phosphorylase: VV2_1219.
* Xanthine => Xanthosine 5'-phosphate. Xanthosine 5'-phosphate + Diphosphate <=> Xanthine + 5-Phospho-alpha-D-ribose 1-diphosphate (R02142, EC 2.4.2.22, 2.4.2.8). Catalysed by hypoxanthine phosphoribosyltransferase: hpt; xanthine phosphoribosyltransferase: VV1_0329.
* Xanthosine 5'-phosphate => Xanthosine. Xanthosine 5'-phosphate + H2O <=> Xanthosine + Orthophosphate (R02719, EC 3.1.3.5). Catalysed by 5'-nucleotidase: VV2_0237; 5'/3'-nucleotidase: surE; 5'-nucleotidase / UDP-sugar diphosphatase: VV1_0248.
* Xanthosine <=> Xanthine. Xanthosine + Orthophosphate <=> Xanthine + alpha-D-Ribose 1-phosphate (R02297, EC 2.4.2.1). Catalysed by purine-nucleoside phosphorylase: xapA; purine-nucleoside phosphorylase: deoD; purine/pyrimidine-nucleoside phosphorylase: VV2_1219.
* ATP => AMP. ATP + H2O <=> AMP + Diphosphate (R00087, EC 3.6.1.9). Catalysed by nucleoside triphosphate diphosphatase: VV1_1577.
* ATP => dATP. ATP + Formate <=> dATP + CO2 + H2O (R11634, EC 1.1.98.6). Catalysed by ribonucleoside-triphosphate reductase (formate): nrdD (VV2_0337).
* GTP => GMP. GTP + H2O <=> GMP + Diphosphate (R00426, EC 3.6.1.9). Catalysed by nucleoside triphosphate diphosphatase: VV1_1577.
* GTP => dGTP. GTP + Formate <=> dGTP + CO2 + H2O (R11633, EC 1.1.98.6). Catalysed by ribonucleoside-triphosphate reductase (formate): nrdD.
* UTP => UMP. UTP + H2O <=> UMP + Diphosphate (R00662, EC 3.6.1.9, 3.6.1.-). Catalysed by nucleoside triphosphate diphosphatase: VV1_1577; nucleoside triphosphate pyrophosphatase: maf; UTP pyrophosphatase: VV1_2775.
* UTP => dUTP. UTP + Formate <=> dUTP + CO2 + H2O (R11635, EC 1.1.98.6). Catalysed by ribonucleoside-triphosphate reductase (formate): nrdD.
* CTP => CMP. CTP + H2O <=> CMP + Diphosphate (R00515, EC 3.6.1.9, 3.6.1.-). Catalysed by nucleoside triphosphate diphosphatase: VV1_1577; nucleoside triphosphate pyrophosphatase: maf.
* CTP => dCTP. CTP + Formate <=> dCTP + CO2 + H2O (R11636, EC 1.1.98.6). Catalysed by ribonucleoside-triphosphate reductase (formate): nrdD.
* Guanosine <=> GMP. ATP + Guanosine <=> ADP + GMP (R01228, EC 2.7.1.73). Catalysed by inosine kinase: VV1_2924, VV2_0218.
* XTP => Xanthosine 5'-phosphate. XTP + H2O <=> Xanthosine 5'-phosphate + Diphosphate (R02720, EC 3.6.1.66). Catalysed by XTP/dITP diphosphohydrolase: rdgB (VV1_1520).
* dIDP <=> dITP. ATP + dIDP <=> ADP + dITP (R03530, EC 2.7.4.6). Catalysed by nucleoside-diphosphate kinase: VV1_0430.
* dITP => 2'-Deoxyinosine 5'-phosphate. dITP + H2O <=> 2'-Deoxyinosine 5'-phosphate + Diphosphate (R03531, EC 3.6.1.66). Catalysed by XTP/dITP diphosphohydrolase: rdgB.
* 2'-Deoxyinosine 5'-phosphate => Deoxyinosine. 2'-Deoxyinosine 5'-phosphate + H2O <=> Deoxyinosine + Orthophosphate (R12958, EC 3.1.3.5, 3.1.3.89). Catalysed by 5'-nucleotidase: VV2_0237; 5'/3'-nucleotidase: surE; 5'-deoxynucleotidase: VV1_0013, VV1_3252; 5'-nucleotidase / UDP-sugar diphosphatase: VV1_0248.
* Deoxyinosine <=> Hypoxanthine. Deoxyinosine + Orthophosphate <=> Hypoxanthine + 2-Deoxy-D-ribose 1-phosphate (R02748, EC 2.4.2.1). Catalysed by purine-nucleoside phosphorylase: xapA; purine-nucleoside phosphorylase: deoD.
* XTP => XDP. XTP + H2O <=> XDP + Orthophosphate (R12589, EC 3.6.1.73). Catalysed by inosine/xanthosine triphosphatase: VV1_0488.
* ITP => IDP. ITP + H2O <=> IDP + Orthophosphate (R00719, EC 3.6.1.73). Catalysed by inosine/xanthosine triphosphatase: VV1_0488.
* IDP <=> ITP. ATP + IDP <=> ADP + ITP (R00722, EC 2.7.4.6). Catalysed by nucleoside-diphosphate kinase: VV1_0430.
* dAMP <=> dADP. ATP + dAMP <=> ADP + dADP (R01547, EC 2.7.4.3). Catalysed by adenylate kinase: VV1_0188.
* dAMP => Deoxyadenosine. dAMP + H2O <=> Deoxyadenosine + Orthophosphate (R02088, EC 3.1.3.5, 3.1.3.89). Catalysed by 5'-nucleotidase: VV2_0237; 5'/3'-nucleotidase: surE; 5'-deoxynucleotidase: VV1_0013, VV1_3252; 5'-nucleotidase / UDP-sugar diphosphatase: VV1_0248.
* Deoxyadenosine => Deoxyinosine. Deoxyadenosine + H2O <=> Deoxyinosine + Ammonia (R02556, EC 3.5.4.4). Catalysed by adenosine deaminase: add.
* Deoxyadenosine <=> Adenine. Deoxyadenosine + Orthophosphate <=> Adenine + 2-Deoxy-D-ribose 1-phosphate (R02557, EC 2.4.2.1). Catalysed by purine-nucleoside phosphorylase: xapA; purine-nucleoside phosphorylase: deoD.

This pathway is Nucleotide metabolism - Vibrio vulnificus CMCP6.
KEGG pathway vvu01232
Class: Pathway map

Modules complete in this genome:
* Adenine ribonucleotide biosynthesis, IMP => ADP,ATP (M00049)
* Guanine ribonucleotide biosynthesis, IMP => GDP,GTP (M00050)
* Pyrimidine ribonucleotide biosynthesis, UMP => UDP/UTP,CDP/CTP (M00052)
* Deoxyribonucleotide biosynthesis, ADP/GDP/CDP/UDP => dATP/dGTP/dCTP/dUTP (M00053)
